One subsystem of Arnold2014_fum2_Cntl_Loopless_Rmin (HAHerrmann/FluxSamplingCol0Fum2), a genome-scale metabolic model of Arabidopsis thaliana: 3 reactions and 4 genes.

1. Ala transaminase, EC 2.6.1.2
   Glutamate + Pyruvate -> alpha-Ketoglutarate, 2-Oxoglutarate + Alanine  (chloroplast)
   Genes: GGT1 or AOAT2 or AlaAT1 Closed in the default model.

2. Ala transaminase, EC 2.6.1.2
   Pyruvate + Glutamate <-> Alanine + alpha-Ketoglutarate, 2-Oxoglutarate  (mitochondrion)
   Genes: ALAAT2 or AlaAT1

3. Ala transaminase, EC 2.6.1.2
   Glutamate + Pyruvate <-> Alanine + alpha-Ketoglutarate, 2-Oxoglutarate  (peroxisome)
   Genes: GGT1 or AOAT2

Subsystem: alanine synthesis